1752-0509-4-140-s5 (pvilaca/metabolicmodels): Glycine, Serine, and Threonine Metabolism
Organism: Mus musculus
30 reactions and 25 genes.

1. Aminoacetone:oxygen oxidoreductase(deaminating)(flavin-containing) (AACTOOR), EC 1.4.3.21, 1.4.3.4, 1.4.3.6
   Aminoacetone + H2O + O2 => Hydrogen peroxide + Methylglyoxal + Ammonium  (cytosol)
   Genes: Aoc3

2. Aldose reductase (ALR), EC 1.2.1.19, 1.2.1.23, 1.2.1.49
   H2O + Methylglyoxal + NADP+ => 2 H+ + NADPH + Pyruvate  (cytosol)
   Genes: Akr1b1

3. Betaine-aldehyde dehydrogenase (BETALDHx), EC 1.2.1.8
   Betaine aldehyde + H2O + NAD+ => Glycine betaine + 2 H+ + NADH  (cytosol)
   Genes: Aldh9a1

4. Betaine-homocysteine S-methyltransferase (BHMT), EC 2.1.1.5
   Glycine betaine + hcys-L(c) => N,N-Dimethylglycine + met-L(c)  (cytosol)
   Genes: (Bhmt2) or (Bhmt)

5. Choline dehydrogenase (FAD acceptor), mitochondrial (CHOLD2m), EC 1.1.99.1
   Choline C5H14NO + FAD => Betaine aldehyde + FADH2  (mitochondrion)
   Genes: Chdh

6. Betaine-aldehyde dehydrogenase, mitochondrial (BETALDHxm), EC 1.2.1.8
   Betaine aldehyde + H2O + NAD+ => Glycine betaine + 2 H+ + NADH  (mitochondrion)

7. Dimethylglycine dehydrogenase, mitochondrial (DMGDHm)
   N,N-Dimethylglycine + FAD + H2O => FADH2 + Formaldehyde + Sarcosine C3H7NO2  (mitochondrion)
   Genes: Dmgdh

8. Glycine hydroxymethyltransferase  reversible  mitochondrial (GHMT2rm), EC 2.1.2.1
   ser-L(m) + 5,6,7,8-Tetrahydrofolate <=> Glycine + H2O + 5,10-Methylenetetrahydrofolate  (mitochondrion)
   Genes: Shmt2

9. 5 aminolevulinate synthase (ALASm), EC 2.3.1.37
   Glycine + H+ + Succinyl-CoA => 5-Amino-4-oxopentanoate + CO2 + CoA  (mitochondrion)
   Genes: (Alas2) or (Gcat) or (Alas1) or (Alas1)

10. Glycine cleavage complex  lipoamide   mitochondrial (GCC2am), EC 1.4.4.2
   Glycine + H+ + Lipoamide C8H15NOS2 <=> S aminomethyldihydrolipoamide C9H21N2OS2 + CO2  (mitochondrion)
   Genes: (Amt) and (Dld) and (Gldc) and (Gcsh)

11. Glycine cleavage system  lipoamide  irreversible  mitochondrial (GCC2bim), EC 2.1.2.10
   S aminomethyldihydrolipoamide C9H21N2OS2 + 5,6,7,8-Tetrahydrofolate => Dihydrolipoamide C8H17NOS2 + 5,10-Methylenetetrahydrofolate + Ammonium  (mitochondrion)
   Genes: (Amt) and (Dld) and (Gldc) and (Gcsh)

12. Glycine cleavage complex  lipoamide   mitochondrial (GCC2cm), EC 1.8.1, 1.8.1.4
   Dihydrolipoamide C8H17NOS2 + NAD+ <=> H+ + Lipoamide C8H15NOS2 + NADH  (mitochondrion)
   Genes: (Amt) and (Dld) and (Gldc) and (Gcsh)

13. Glycine cleavage complex  lipoylprotein   mitochondrial (GCCam), EC 1.4.4.2
   Glycine + H+ + Lipoylprotein S2X <=> S Aminomethyldihydrolipoylprotein CH6NS2X + CO2  (mitochondrion)
   Genes: (Amt) and (Dld) and (Gldc) and (Gcsh)

14. Glycine cleavage complex  lipoylprotein  irreversible  mitochondrial (GCCbim), EC 2.1.2.10
   S Aminomethyldihydrolipoylprotein CH6NS2X + 5,6,7,8-Tetrahydrofolate => Dihydrolipolprotein H2S2X + 5,10-Methylenetetrahydrofolate + Ammonium  (mitochondrion)
   Genes: (Amt) and (Dld) and (Gldc) and (Gcsh)

15. Glycine cleavage complex  lipoylprotein   mitochondrial (GCCcm), EC 1.8.1.4
   Dihydrolipolprotein H2S2X + NAD+ <=> H+ + Lipoylprotein S2X + NADH  (mitochondrion)
   Genes: (Amt) and (Dld) and (Gldc) and (Gcsh)

16. Glycine C-acetyltransferase (GLYATm), EC 2.3.1.29, 2.3.1.37
   Acetyl-CoA + Glycine <=> L-2-Amino-3-oxobutanoate + CoA  (mitochondrion)
   Genes: Gcat

17. L-2-amino-3-oxobutanoate decarboxylation, mitochondrial  (spontaneous) (AOBUTDsm), EC 1.1.1.381
   L-2-Amino-3-oxobutanoate + H+ => Aminoacetone + CO2  (mitochondrion)

18. Phosphoglycerate dehydrogenase (PGCD), EC 1.1.1.95
   3-Phospho-D-glycerate + NAD+ => 3-Phosphohydroxypyruvate + H+ + NADH  (cytosol)
   Genes: Phgdh

19. Phosphoserine transaminase (PSERT), EC 2.6.1.52
   3-Phosphohydroxypyruvate + glu-L(c) => 2-Oxoglutarate + pser-L(c)  (cytosol)
   Genes: (Psat1) or (Psat1)

20. Phosphoserine phosphatase (L-serine) (PSP_L), EC 3.1.3.3
   H2O + pser-L(c) => Phosphate + ser-L(c)  (cytosol)
   Genes: (8781) or (Psph)

21. Glycine hydroxymethyltransferase, reversible (GHMT2r), EC 2.1.2.1
   ser-L(c) + 5,6,7,8-Tetrahydrofolate <=> Glycine + H2O + 5,10-Methylenetetrahydrofolate  (cytosol)
   Genes: (Shmt1) or (Shmt1)

22. Glycine N-methyltransferase (GNMT), EC 2.1.1.156, 2.1.1.162, 2.1.1.20
   S-Adenosyl-L-methionine + Glycine => S-Adenosyl-L-homocysteine + H+ + Sarcosine C3H7NO2  (cytosol)
   Genes: Gnmt

23. L-Serine hydro-lyase (SERHL), EC 4.3.1.17
   ser-L(c) => 2-Aminoacrylate + H2O  (cytosol)
   Genes: Sds

24. 2-Aminoacrylate hydrolysis (2AMACHYD), EC 4.3.1.17
   2-Aminoacrylate + H2O => Ammonium + Pyruvate  (cytosol)

25. Sarcosine oxidase, peroxisomal (SARCOXp), EC 1.5.3.1
   H2O + O2 + Sarcosine C3H7NO2 => Formaldehyde + Glycine + Hydrogen peroxide  (peroxisome)
   Genes: Pipox

26. Glycine oxidase, perixosomal (GLYOp), EC 1.4.3.19, 1.4.3.3
   Glycine + H2O + O2 => Glyoxylate + Hydrogen peroxide + Ammonium  (peroxisome)

27. Serine-pyruvate aminotransferase (irreversible), peroxisomal (SPTix), EC 2.6.1.51
   Pyruvate + ser-L(x) => ala-L(x) + Hydroxypyruvate  (peroxisome)
   Genes: Agxt

28. Threonine synthase (THRS), EC 4.2.3.1
   H2O + O-Phospho-L-homoserine => Phosphate + thr-L(c)  (cytosol)
   Genes: Thnsl1

29. L-threonine deaminase (THRD_L), EC 4.3.1.19
   thr-L(c) => 2-Oxobutanoate + Ammonium  (cytosol)
   Genes: Sds

30. 2-Oxobutanoate dehydrogenase, cytosolic (OBDHc)
   2-Oxobutanoate + CoA + NAD+ => CO2 + NADH + Propanoyl-CoA  (cytosol)